2026092.4 (emmamglass/bacterialvaginosis_interactions): Terpenoid backbone biosynthesis
Organism: Bifidobacteriaceae bacterium GH005
9 reactions and 7 genes.
The model file names no subsystems; reactions are grouped by the subsystem or pathway that their identifiers have in BiGG, VMH, KEGG or MetaCyc, so a group may be only a fragment of its pathway.
Gene identifiers with a prefix, such as gva:HMPREF0424_0360, appear to be sequence matches in KEGG and can belong to other species.

- Mevalonic acid + 2 NAD + CoA <-> HMG-CoA + 2 NADH + 2 H+ in the cytosol. Hydroxymethylglutaryl-Coa Reductase (EC 1.1.1.88), encoded by gva:HMPREF0424_0360.
- 5-diphosphomevalonate + ATP -> Isopentenyldiphosphate + ADP + Phosphate + CO2 in the cytosol. Atp:(R)-5-Diphosphomevalonate Carboxy-Lyase (Adding Atp; Isopentenyl-Diphosphate-Forming) (EC 4.1.1.33), encoded by gva:HMPREF0424_0313.
- Isopentenyldiphosphate <-> DMAPP in the cytosol. Isopentenylpyrophosphate Isomerase (EC 5.3.3.2), encoded by gva:HMPREF0424_0314 or piv:NCTC13079_01562.
- Isopentenyldiphosphate + DMAPP -> PPi + H+ + Geranyldiphosphate in the cytosol. (2E,6E)-farnesyl diphosphate synthetase (EC 2.5.1.1), encoded by gva:HMPREF0424_0690.
- Geranyldiphosphate + Isopentenyldiphosphate -> Farnesyldiphosphate + PPi + H+ in the cytosol. (2E,6E)-farnesyl diphosphate synthase (EC 2.5.1.10), encoded by gva:HMPREF0424_0690.
- Isopentenyldiphosphate + Farnesyldiphosphate -> Geranylgeranyl diphosphate + PPi + H+ in the cytosol. Trans,Trans-Farnesyl-Diphosphate:Isopentenyl-Diphosphate Farnesyltranstransferase (EC 2.5.1.29), encoded by gva:HMPREF0424_0690.
- trans,trans,cis-Geranylgeranyl diphosphate + 7 Isopentenyldiphosphate -> 7 PPi + 7 H+ + Bactoprenyl diphosphate in the cytosol. Di-Trans,Poly-Cis-Decaprenyl-Diphosphate:Isopentenyl-Diphosphate (EC 2.5.1.31), encoded by gva:HMPREF0424_0451.
- 1-Hydroxy-2-methyl-2-butenyl 4-diphosphate + NADH + H+ -> H2O + NAD + DMAPP in the cytosol. (E)-4-hydroxy-3-methylbut-2-en-1-yl diphosphate reductase (EC 1.17.1.2), encoded by mtho:MOTHE_c13140.
- NADPH + H+ + 1-Hydroxy-2-methyl-2-butenyl 4-diphosphate -> H2O + NADP + Isopentenyldiphosphate in the cytosol. (E)-4-hydroxy-3-methylbut-2-en-1-yl diphosphate reductase (EC 1.17.1.2), encoded by mtho:MOTHE_c13140.

Genes: gva:HMPREF0424_0314, piv:NCTC13079_01562, gva:HMPREF0424_0360, gva:HMPREF0424_0313, gva:HMPREF0424_0690, mtho:MOTHE_c13140, gva:HMPREF0424_0451